Lactobacillus aviarius subsp. aviarius DSM 20655 (Tjmoutinho/Lactobacillus): Galactose metabolism
Organism: Ligilactobacillus aviarius subsp. aviarius DSM 20655
13 reactions and 11 genes.
The model file names no subsystems; reactions are grouped by the subsystem or pathway that their identifiers have in BiGG, VMH, KEGG or MetaCyc, so a group may be only a fragment of its pathway.

1. UTP:D-Tagatose 6-phosphate 1-phosphotransferase, EC 2.7.1.11
   UTP + D-Tagatose 6-phosphate <=> UDP + H+ + D-Tagatose 1,6-biphosphate  (cytosol)
   Genes: 1423821_._4_._peg_._1606 or 1423821_._4_._peg_._286

2. CTP:D-Tagatose 6-phosphate 1-phosphotransferase, EC 2.7.1.11
   CTP + D-Tagatose 6-phosphate <=> H+ + CDP + D-Tagatose 1,6-biphosphate  (cytosol)
   Genes: 1423821_._4_._peg_._1606 or 1423821_._4_._peg_._286

3. ATP:D-tagatose-6-phosphate 1-phosphotransferase, EC 2.7.1.11, 2.7.1.144, 2.7.1.56
   ATP + D-Tagatose 6-phosphate <=> ADP + H+ + D-Tagatose 1,6-biphosphate  (cytosol)
   Genes: 1423821_._4_._peg_._1599 or 1423821_._4_._peg_._461 or (1423821_._4_._peg_._1606 or 1423821_._4_._peg_._286) or 1423821_._4_._peg_._980

4. ITP:D-Tagatose 6-phosphate 1-phosphotransferase, EC 2.7.1.11
   ITP + D-Tagatose 6-phosphate <=> H+ + IDP + D-Tagatose 1,6-biphosphate  (cytosol)
   Genes: 1423821_._4_._peg_._1606 or 1423821_._4_._peg_._286

5. UDPglucose 4-epimerase, EC 5.1.3.2
   UDP-glucose <=> UDP-galactose  (cytosol)
   Genes: 1423821_._4_._peg_._828 or 1423821_._4_._peg_._982

6. UDP-D-galactopyranose furanomutase, EC 5.4.99.9
   UDP-galactose <=> UDP-D-galacto-1,4-furanose  (cytosol)
   Genes: 1423821_._4_._peg_._943

7. UTP:alpha-D-galactose-1-phosphate uridylyltransferase, EC 2.7.7.10
   UTP + D-Galactose 1-phosphate <=> PPi + UDP-galactose  (cytosol)
   Genes: 1423821_._4_._peg_._979

8. a-galactosidase (stachyose), EC 3.2.1.22
   H2O + Stachyose => Galactose + Melitose  (cytosol)
   Genes: 1423821_._4_._peg_._978

9. melibiose galactohydrolase, EC 3.2.1.22
   H2O + Melibiose <=> D-Glucose + Galactose  (cytosol)
   Genes: 1423821_._4_._peg_._978

10. ATP:D-galactose 1-phosphotransferase, EC 2.7.1.6
   ATP + Galactose <=> ADP + H+ + D-Galactose 1-phosphate  (cytosol)
   Genes: 1423821_._4_._peg_._980

11. Raffinose galactohydrolase, EC 3.2.1.22
   H2O + Melitose => Sucrose + Galactose  (cytosol)
   Genes: 1423821_._4_._peg_._978

12. sucrose glucohydrolase, EC 3.2.1.10, 3.2.1.20, 3.2.1.48
   H2O + Sucrose => D-Glucose + D-Fructose  (cytosol)
   Genes: 1423821_._4_._peg_._1109

13. rxn03838, EC 3.2.1.22
   H2O + Manninotriose => Galactose + Melibiose  (cytosol)
   Genes: 1423821_._4_._peg_._978